# Cardiolipin Biosynthesis CL(12:0/17:0/23:0/a-25:0) (SMP0190975)

Organism: Homo sapiens
Category: Metabolite Pathway / Metabolic

## Description
Cardiolipin (CL) is an important component of the inner mitochondrial membrane where it constitutes about 20% of the total lipid composition. It is essential for the optimal function of numerous enzymes that are involved in mitochondrial energy metabolism (Wikipedia). Cardiolipin biosynthesis occurs mainly in the mitochondria, but there also exists an alternative synthesis route for CDP-diacylglycerol that takes place in the endoplasmic reticulum. This second route may supplement this pathway. All membrane-localized enzymes are coloured dark green in the image. First, dihydroxyacetone phosphate (or glycerone phosphate) from glycolysis is used by the cytosolic enzyme glycerol-3-phosphate dehydrogenase [NAD(+)] to synthesize sn-glycerol 3-phosphate. Second, the mitochondrial outer membrane enzyme glycerol-3-phosphate acyltransferase esterifies an acyl-group to the sn-1 position of sn-glycerol 3-phosphate to form 1-acyl-sn-glycerol 3-phosphate (lysophosphatidic acid or LPA). Third, the enzyme 1-acyl-sn-glycerol-3-phosphate acyltransferase converts LPA into phosphatidic acid (PA or 1,2-diacyl-sn-glycerol 3-phosphate) by esterifying an acyl-group to the sn-2 position of the glycerol backbone. PA is then transferred to the inner mitochondrial membrane to continue cardiolipin synthesis. Fourth, magnesium-dependent phosphatidate cytidylyltransferase catalyzes the conversion of PA into CDP-diacylglycerol. Fifth, CDP-diacylglycerol--glycerol-3-phosphate 3-phosphatidyltransferase synthesizes phosphatidylglycerophosphate (PGP). Sixth, phosphatidylglycerophosphatase and protein-tyrosine phosphatase dephosphorylates PGP to form phosphatidylglycerol (PG). Last, cardiolipin synthase catalyzes the synthesis of cardiolipin by transferring a phosphatidyl group from a second CDP-diacylglycerol to PG. It requires a divalent metal cation cofactor.

## References
PMID 16678169, PMID 21173190, PMID 22409430, PMID 18238778, PMID 16460752, PMID 24549054, PMID 7772607, PMID 14702039, PMID 17974005